Lipids SphingomyelinCeramideMetabolism in an organism or community that the file does not name
Subsystem of iTH366_modified_tewari (Nexia23/Plasmodium_abs_FBA), a genome-scale metabolic model of an organism or community that the file does not name. It holds 20 reactions and 20 genes.

1. Long-chain-fatty-acid-CoA ligase (FACOAL100t2pp_ap)
   ATP + Coenzyme-A + Decanoate-n-C100 -> AMP + Decanoyl-CoA-n-C100CoA + Diphosphate  (apico)
   Genes: (MAL13P1_485) or (PF07_0129) or (PF14_0751) or (PF14_0761) or (PFB0685c) or (PFB0695c) or (PFC0050c) or (PFD0085c) or (PFE1250w) or (PFF0945c) or (PFL1880w) or (PFL2570w)

2. Long-chain-fatty-acid-CoA ligase (FACOAL120t2pp_ap)
   ATP + Coenzyme-A + Dodecanoate-n-C120 -> AMP + Dodecanoyl-CoA-n-C120CoA + Diphosphate  (apico)
   Genes: (MAL13P1_485) or (PF07_0129) or (PF14_0751) or (PF14_0761) or (PFB0685c) or (PFB0695c) or (PFC0050c) or (PFD0085c) or (PFE1250w) or (PFF0945c) or (PFL1880w) or (PFL2570w)

3. Long-chain-fatty-acid-CoA ligase (FACOAL140t2pp_ap)
   ATP + Coenzyme-A + tetradecanoate-n-C140 -> AMP + Diphosphate + Tetradecanoyl-CoA-n-C140CoA  (apico)
   Genes: (MAL13P1_485) or (PF07_0129) or (PF14_0751) or (PF14_0761) or (PFB0685c) or (PFB0695c) or (PFC0050c) or (PFD0085c) or (PFE1250w) or (PFF0945c) or (PFL1880w) or (PFL2570w)

4. Long-chain-fatty-acid-CoA ligase (FACOAL141t2pp_ap)
   ATP + Coenzyme-A + tetradecenoate-n-C141 -> AMP + Diphosphate + Tetradecenoyl-CoA-n-C141CoA  (apico)
   Genes: (MAL13P1_485) or (PF07_0129) or (PF14_0751) or (PF14_0761) or (PFB0685c) or (PFB0695c) or (PFC0050c) or (PFD0085c) or (PFE1250w) or (PFF0945c) or (PFL1880w) or (PFL2570w)

5. Long-chain-fatty-acid-CoA ligase (FACOAL160t2pp_ap)
   ATP + Coenzyme-A + Hexadecanoate-n-C160 -> AMP + Palmitoyl-CoA-n-C160CoA + Diphosphate  (apico)
   Genes: (MAL13P1_485) or (PF07_0129) or (PF14_0751) or (PF14_0761) or (PFB0685c) or (PFB0695c) or (PFC0050c) or (PFD0085c) or (PFE1250w) or (PFF0945c) or (PFL1880w) or (PFL2570w)

6. Long-chain-fatty-acid-CoA ligase (FACOAL161t2pp_ap)
   ATP + Coenzyme-A + Hexadecenoate-n-C161 -> AMP + Hexadecenoyl-CoA-n-C161CoA + Diphosphate  (apico)
   Genes: (MAL13P1_485) or (PF07_0129) or (PF14_0751) or (PF14_0761) or (PFB0685c) or (PFB0695c) or (PFC0050c) or (PFD0085c) or (PFE1250w) or (PFF0945c) or (PFL1880w) or (PFL2570w)

7. Long-chain-fatty-acid-CoA ligase (FACOAL180t2pp_ap)
   ATP + Coenzyme-A + octadecanoate-n-C180 -> AMP + Diphosphate + Stearoyl-CoA-n-C180CoA  (apico)
   Genes: (MAL13P1_485) or (PF07_0129) or (PF14_0751) or (PF14_0761) or (PFB0685c) or (PFB0695c) or (PFC0050c) or (PFD0085c) or (PFE1250w) or (PFF0945c) or (PFL1880w) or (PFL2570w)

8. Long-chain-fatty-acid-CoA ligase (FACOAL181t2pp_ap)
   ATP + Coenzyme-A + octadecenoate-n-C181 -> AMP + Octadecenoyl-CoA-n-C181CoA + Diphosphate  (apico)
   Genes: (MAL13P1_485) or (PF07_0129) or (PF14_0751) or (PF14_0761) or (PFB0685c) or (PFB0695c) or (PFC0050c) or (PFD0085c) or (PFE1250w) or (PFF0945c) or (PFL1880w) or (PFL2570w)

9. Long-chain-fatty-acid-CoA ligase (FACOAL60t2pp_ap)
   ATP + Coenzyme-A + Hexanoate-n-C60 -> AMP + Hexanoyl-CoA-n-C60CoA + Diphosphate  (apico)
   Genes: (MAL13P1_485) or (PF07_0129) or (PF14_0751) or (PF14_0761) or (PFB0685c) or (PFB0695c) or (PFC0050c) or (PFD0085c) or (PFE1250w) or (PFF0945c) or (PFL1880w) or (PFL2570w)

10. Long-chain-fatty-acid-CoA ligase (FACOAL80t2pp_ap)
   ATP + Coenzyme-A + octanoate-n-C80 -> AMP + Octanoyl-CoA-n-C80CoA + Diphosphate  (apico)
   Genes: (MAL13P1_485) or (PF07_0129) or (PF14_0751) or (PF14_0761) or (PFB0685c) or (PFB0695c) or (PFC0050c) or (PFD0085c) or (PFE1250w) or (PFF0945c) or (PFL1880w) or (PFL2570w)

11. UTP-glucose-1-phosphate uridylyltransferase (GALUi), EC 2.7.7.64, 2.7.7.9
   D-Glucose-1-phosphate + H + UTP -> Diphosphate + UDPglucose  (cyto)
   Genes: MAL13P1_218

12. ceramide glucosyltransferase (UGCG)
   ceramide + UDPglucose -> glucocerebroside + H + UDP  (cyto)
   Genes: PF11_0427

13. serine C-palmitoyltransferase (SERPT), EC 2.3.1.50
   H + Palmitoyl-CoA-n-C160CoA + L-Serine -> 3-Dehydrosphinganine + CO2 + Coenzyme-A  (cyto)
   Genes: PF14_0155

14. 3-dehydrosphinganine reductase (3DSPHR), EC 1.1.1.102
   3-Dehydrosphinganine + H + Nicotinamide-adenine-dinucleotide-phosphate-reduced -> Nicotinamide-adenine-dinucleotide-phosphate + Sphinganine  (cyto)
   Genes: PFD0465c

15. DHCRD1
   dihydroceramide + Nicotinamide-adenine-dinucleotide-phosphate -> ceramide + H + Nicotinamide-adenine-dinucleotide-phosphate-reduced  (cyto)

16. ceramide cholinephosphotransferase (2_7_8_3)
   CDPcholine + ceramide -> CMP + H + Sphingomyelin  (cyto)
   Genes: PFF1210w

17. sphingomyelin phosphodiesterase (SMPD3l)
   H2O + Sphingomyelin -> Choline-phosphate + ceramide + H  (cyto)
   Genes: PFL1870c

18. sphingomyelin synthase (SMS)
   ceramide + Phosphatidylcholine -> diacylglycerol + Sphingomyelin  (cyto)
   Genes: PFF1215w

19. sphingosine N-acyltransferase (DSAT)
   LipidCoa + Sphinganine -> Coenzyme-A + dihydroceramide + H  (cyto)
   Genes: PFE0405c

20. DHCRD2
   dihydroceramide + Flavin-adenine-dinucleotide-oxidized -> ceramide + Flavin-adenine-dinucleotide-reduced  (cyto)

Genes: MAL13P1_485, PF07_0129, PF14_0751, PF14_0761, PFB0685c, PFB0695c, PFC0050c, PFD0085c, PFE1250w, PFF0945c, PFL1880w, PFL2570w, PFF1210w, PFD0465c, PFE0405c, MAL13P1_218, PF14_0155, PFL1870c, PFF1215w, PF11_0427